One subsystem of 28111.0 (lanl/friendlyNets), a genome-scale metabolic model of Bacteroides eggerthii: 6 reactions and 9 genes.
The model file names no subsystems; reactions are grouped by the subsystem or pathway that their identifiers have in BiGG, VMH, KEGG or MetaCyc, so a group may be only a fragment of its pathway.

reaction | equation | compartment | EC | gene rule | PMID
dTTP:alpha-D-glucose-1-phosphate thymidylyltransferase | Glucose-1-phosphate + TTP → PPi + dTDPglucose | cytosol | 2.7.7.24 | QRQ49875.1 | -
dTDPglucose 4,6-hydro-lyase | dTDPglucose → H2O + dTDP-4-oxo-6-deoxy-D-glucose | cytosol | 4.2.1.46 | QRQ49876.1 or QRQ47470.1 or QRQ48051.1 | -
dTDP-4-dehydro-6-deoxy-D-glucose 3,5-epimerase | dTDP-4-oxo-6-deoxy-D-glucose ⇌ dTDP-4-oxo-L-rhamnose | cytosol | 5.1.3.13 | QRQ47644.1 or QRQ48050.1 | -
dTDP-6-deoxy-L-mannose:NADP+ 4-oxidoreductase | dTDP-rhamnose + NADP ⇌ NADPH + H+ + dTDP-4-oxo-L-rhamnose | cytosol | 1.1.1.133 | QRQ50142.1 | -
1D-myo-inositol-3-phosphate lyase (isomerizing) | D-glucose-6-phosphate ⇌ Inositol 3-phosphate | cytosol | 5.5.1.4 | QRQ50288.1 | -
1D-myo-Inositol 3-phosphate phosphohydrolase | Inositol 3-phosphate + H2O → Phosphate + L-Inositol | cytosol | 3.1.3.25 | QRQ49459.1 | -

Subsystem: Streptomycin biosynthesis